acyl-[acyl-carrier protein] thioesterase pathway in Turicimonas muris
Subsystem of YL45 (AGStecher/OMM12-Resource), a genome-scale metabolic model of Turicimonas muris. It holds 6 reactions and 2 genes.

1. Dodecanoyl-[acyl-carrier-protein] hydrolase, EC 3.1.2.21
   H2O + Dodecanoyl-ACP => H+ + ACP + ddca  (cytosol)
   Genes: QQQ96767_1 or QQQ97945_1

2. fatty-acyl-ACP hydrolase, EC 3.1.2.14
   H2O + Decanoyl-ACP => H+ + ACP + Decanoate  (cytosol)

3. fatty-acyl-ACP hydrolase, EC 3.1.2.14
   H2O + Myristoyl-ACP => H+ + ACP + Myristic acid  (cytosol)

4. fatty-acyl-ACP hydrolase, EC 3.1.2.14
   H2O + Octanoyl-ACP => H+ + ACP + octanoate  (cytosol)

5. fatty-acyl-ACP hydrolase, EC 3.1.2.14
   H2O + Octadecanoyl-ACP => H+ + ACP + ocdca  (cytosol)

6. RXN-9548, EC 3.1.2.14
   H2O + Stearoyl-[acyl-carrier protein] => H+ + ACP + ocdca  (cytosol)

Genes: QQQ96767_1, QQQ97945_1